Lipopolysaccharide biosynthesis in Bacillus cereus MC118
Subsystem of AGORA2 Bacillus cereus MC118, a genome-scale metabolic model of Bacillus cereus MC118, version 2.01. It holds 3 reactions and 4 genes.

reaction | equation | compartment | EC | gene rule | PMID
GMHEPPA: D-glycero-D-manno-heptose 1,7-bisphosphate phosphatase | D-Glycero-D-manno-heptose 1,7-bisphosphate + H2O => D-Glycero-D-manno-heptose 1-phosphate + phosphate | cytosol | 3.1.3.82, 3.1.3.83 | II1_RS18290 | -
KDOCT2: 3-deoxy-manno-octulosonate cytidylyltransferase | CTP + 3-Deoxy-D-manno-2-octulosonate => CMP-3-deoxy-D-manno-octulosonate + Diphosphate | cytosol | 2.7.7.38 | II1_RS09115 or WP_002160739.1 | -
TDPDRRr: dTDP-4-dehydrorhamnose reductase, reversible | dTDP-4-dehydro-6-deoxy-L-mannose(2-) + H+ + NADPH <=> dTDP-L-rhamnose + NADP+ | cytosol | 1.1.1.133 | II1_RS12375 or II1_RS12375 | -